One subsystem of Clostridium_cellulosi_CS-4-4_SEED_model (LuisSoares/MMinte), a genome-scale metabolic model of [Clostridium] cellulosi: 10 reactions and 9 genes.
The model file names no subsystems; reactions are grouped by the subsystem or pathway that their identifiers have in BiGG, VMH, KEGG or MetaCyc, so a group may be only a fragment of its pathway.

1. acetyl CoA 3 methyl 2 oxobutanoate C acetyltransferase thioester hydrolysing carboxymethyl forming, EC 2.3.3.13, 4.1.3.12
   H2O + Acetyl-CoA + 3-Methyl-2-oxobutanoate => CoA + H+ + 2-Isopropylmalate  (cytosol_0)
   Genes: fig|1367212.3.peg.4504 or fig|1367212.3.peg.2556

2. 2-Isopropylmalate hydro-lyase, EC 4.2.1.33
   2-Isopropylmalate <=> H2O + 2-Isopropylmaleate  (cytosol_0)
   Genes: fig|1367212.3.peg.3646 or fig|1367212.3.peg.3647 or (fig|1367212.3.peg.3647 and fig|1367212.3.peg.3646)

3. 3-Isopropylmalate hydro-lyase, EC 4.2.1.33
   3-Isopropylmalate <=> H2O + 2-Isopropylmaleate  (cytosol_0)
   Genes: fig|1367212.3.peg.3646 or fig|1367212.3.peg.3647 or (fig|1367212.3.peg.3647 and fig|1367212.3.peg.3646)

4. (S)-2-Aceto-2-hydroxybutanoate:NADP+ oxidoreductase (isomerizing), EC 1.1.1.86, 5.4.99.3
   2-Aceto-2-hydroxybutanoate <=> (R)-3-Hydroxy-3-methyl-2-oxopentanoate  (cytosol_0)
   Genes: fig|1367212.3.peg.3641 or fig|1367212.3.peg.3641

5. 2 3 Dihydroxy 3 methylpentanoate NADP oxidoreductase isomerizing, EC 1.1.1.86
   NADP + 2,3-Dihydroxy-3-methylvalerate <=> NADPH + H+ + (R)-3-Hydroxy-3-methyl-2-oxopentanoate  (cytosol_0)
   Genes: fig|1367212.3.peg.3641 or fig|1367212.3.peg.3641

6. 3-Isopropylmalate:NAD+ oxidoreductase, EC 1.1.1.85
   NAD + 3-Isopropylmalate <=> NADH + H+ + 2-isopropyl-3-oxosuccinate  (cytosol_0)
   Genes: (fig|1367212.3.peg.3645 or fig|1367212.3.peg.1149) or (fig|1367212.3.peg.3645 or fig|1367212.3.peg.1149)

7. 2-Oxo-4-methyl-3-carboxypentanoate decarboxylation
   H+ + 2-isopropyl-3-oxosuccinate => CO2 + 4MOP  (cytosol_0)
   Genes: fig|1367212.3.peg.3645 or fig|1367212.3.peg.1149

8. 2 3 Dihydroxy 3 methylpentanoate hydro lyase, EC 4.2.1.9
   2,3-Dihydroxy-3-methylvalerate => H2O + 3MOP  (cytosol_0)
   Genes: fig|1367212.3.peg.3394 or fig|1367212.3.peg.3643

9. 2R 3S 3 methylmalate NAD oxidoreductase, EC 1.1.1.85
   NADH + CO2 + 2-Oxobutyrate <=> NAD + D-erythro-3-Methylmalate  (cytosol_0)
   Genes: fig|1367212.3.peg.3645 or fig|1367212.3.peg.1149

10. 2 3 Dihydroxy 3 methylbutanoate NADP oxidoreductase isomerizing, EC 1.1.1.86
   NADP + 2,3-Dihydroxy-isovalerate <=> NADPH + H+ + 2-Oxo-3-hydroxyisovalerate  (cytosol_0)
   Genes: fig|1367212.3.peg.3641 or fig|1367212.3.peg.3641

Subsystem: Valine, leucine and isoleucine biosynthesis